Terpenoid backbone biosynthesis - Mycolicibacterium neoaurum VKM Ac-1815D
KEGG pathway mne00900
Organism: Mycolicibacterium neoaurum VKM Ac-1815D (Prokaryotes > Bacteria > Actinomycetota > Mycolicibacterium)
Derived from the reference map by orthology, which does not show that the pathway is active here.
Class: Metabolism > Metabolism of terpenoids and polyketides

Terpenoids, also known as isoprenoids, are a large class of natural products consisting of isoprene (C5) units. There are two biosynthetic pathways, the mevalonate pathway and the non-mevalonate pathway or the MEP/DOXP pathway, for the terpenoid building blocks: isopentenyl diphosphate (IPP) and dimethylallyl diphosphate (DMAPP). The action of prenyltransferases then generates higher-order building blocks: geranyl diphosphate (GPP), farsenyl diphosphate (FPP), and geranylgeranyl diphosphate (GGPP), which are the precursors of monoterpenoids (C10), sesquiterpenoids (C15), and diterpenoids (C20), respectively. Condensation of these building blocks gives rise to the precursors of sterols (C30) and carotenoids (C40). The MEP/DOXP pathway is absent in higher animals and fungi, but in green plants the MEP/DOXP and mevalonate pathways co-exist in separate cellular compartments. The MEP/DOXP pathway, operating in the plastids, is responsible for the formation of essential oil monoterpenes and linalyl acetate, some sesquiterpenes, diterpenes, and carotenoids and phytol. The mevalonate pathway, operating in the cytosol, gives rise to triterpenes, sterols, and most sesquiterpenes.

## C5 isoprenoid biosynthesis, non-mevalonate pathway (module M00096, complete in this genome)
1) D-Glyceraldehyde 3-phosphate + Pyruvate <=> 1-Deoxy-D-xylulose 5-phosphate. Pyruvate + D-Glyceraldehyde 3-phosphate <=> 1-Deoxy-D-xylulose 5-phosphate + CO2 (R05636, EC 2.2.1.7). Catalysed by 1-deoxy-D-xylulose-5-phosphate synthase: D174_12160.
2) 1-Deoxy-D-xylulose 5-phosphate => 2-C-Methyl-D-erythritol 4-phosphate. 2-C-Methyl-D-erythritol 4-phosphate + NADP+ <=> 1-Deoxy-D-xylulose 5-phosphate + NADPH + H+ (R05688, EC 1.1.1.267). Catalysed by 1-deoxy-D-xylulose-5-phosphate reductoisomerase: D174_11295.
3) 2-C-Methyl-D-erythritol 4-phosphate => 4-(Cytidine 5'-diphospho)-2-C-methyl-D-erythritol. 2-C-Methyl-D-erythritol 4-phosphate + CTP <=> 4-(Cytidine 5'-diphospho)-2-C-methyl-D-erythritol + Diphosphate (R05633, EC 2.7.7.60). Catalysed by 2-C-methyl-D-erythritol 4-phosphate cytidylyltransferase: D174_19870.
4) 4-(Cytidine 5'-diphospho)-2-C-methyl-D-erythritol => 2-Phospho-4-(cytidine 5'-diphospho)-2-C-methyl-D-erythritol. 4-(Cytidine 5'-diphospho)-2-C-methyl-D-erythritol + ATP <=> 2-Phospho-4-(cytidine 5'-diphospho)-2-C-methyl-D-erythritol + ADP (R05634, EC 2.7.1.148). Catalysed by 4-diphosphocytidyl-2-C-methyl-D-erythritol kinase: D174_22155.
5) 2-Phospho-4-(cytidine 5'-diphospho)-2-C-methyl-D-erythritol => 2-C-Methyl-D-erythritol 2,4-cyclodiphosphate. 2-Phospho-4-(cytidine 5'-diphospho)-2-C-methyl-D-erythritol <=> 2-C-Methyl-D-erythritol 2,4-cyclodiphosphate + CMP (R05637, EC 4.6.1.12). Catalysed by 2-C-methyl-D-erythritol 2,4-cyclodiphosphate synthase: D174_24880.
6) 2-C-Methyl-D-erythritol 2,4-cyclodiphosphate => 1-Hydroxy-2-methyl-2-butenyl 4-diphosphate. 2-C-Methyl-D-erythritol 2,4-cyclodiphosphate + 2 Reduced ferredoxin <=> 1-Hydroxy-2-methyl-2-butenyl 4-diphosphate + H2O + 2 Oxidized ferredoxin (R08689, EC 1.17.7.1). Catalysed by (E)-4-hydroxy-3-methylbut-2-enyl-diphosphate synthase: D174_11305. Alternatively: 1-Hydroxy-2-methyl-2-butenyl 4-diphosphate + H2O + Oxidized flavodoxin <=> 2-C-Methyl-D-erythritol 2,4-cyclodiphosphate + Reduced flavodoxin (R10859, EC 1.17.7.3). Catalysed by (E)-4-hydroxy-3-methylbut-2-enyl-diphosphate synthase: D174_11305.
7) 1-Hydroxy-2-methyl-2-butenyl 4-diphosphate => Isopentenyl diphosphate. 1-Hydroxy-2-methyl-2-butenyl 4-diphosphate + 2 Reduced ferredoxin + 2 H+ <=> Isopentenyl diphosphate + 2 Oxidized ferredoxin + H2O (R05884, EC 1.17.7.4). Catalysed by 4-hydroxy-3-methylbut-2-en-1-yl diphosphate reductase: D174_21400.
8) Isopentenyl diphosphate <=> Dimethylallyl diphosphate (R01123, EC 5.3.3.2). Catalysed by isopentenyl-diphosphate Delta-isomerase: D174_10985, D174_22660.

## C10-C20 isoprenoid biosynthesis, bacteria (module M00364, complete in this genome)
1) Dimethylallyl diphosphate + Isopentenyl diphosphate => Geranyl diphosphate. Dimethylallyl diphosphate + Isopentenyl diphosphate <=> Diphosphate + Geranyl diphosphate (R01658, EC 2.5.1.1). Catalysed by geranylgeranyl diphosphate synthase, type I: D174_17840, D174_22630; geranylgeranyl diphosphate synthase, type II: D174_07140.
2) Geranyl diphosphate + Isopentenyl diphosphate => trans,trans-Farnesyl diphosphate. Geranyl diphosphate + Isopentenyl diphosphate <=> Diphosphate + trans,trans-Farnesyl diphosphate (R02003, EC 2.5.1.10). Catalysed by geranylgeranyl diphosphate synthase, type I: D174_17840, D174_22630; geranylgeranyl diphosphate synthase, type II: D174_07140.
3) trans,trans-Farnesyl diphosphate + Isopentenyl diphosphate => Geranylgeranyl diphosphate. trans,trans-Farnesyl diphosphate + Isopentenyl diphosphate <=> Diphosphate + Geranylgeranyl diphosphate (R02061, EC 2.5.1.29). Catalysed by geranylgeranyl diphosphate synthase, type I: D174_17840, D174_22630; geranylgeranyl diphosphate synthase, type II: D174_07140.

## Further reactions
  Acetyl-CoA <=> Acetoacetyl-CoA. 2 Acetyl-CoA <=> CoA + Acetoacetyl-CoA (R00238, EC 2.3.1.9). Catalysed by acetyl-CoA C-acetyltransferase: D174_03025, D174_08785, D174_10115, D174_15660, D174_16485, D174_16495, D174_20090, D174_21585, D174_22505, D174_22890, D174_23305, D174_24185.
  Acetoacetyl-CoA + Acetyl-CoA => (S)-3-Hydroxy-3-methylglutaryl-CoA. (S)-3-Hydroxy-3-methylglutaryl-CoA + CoA <=> Acetyl-CoA + H2O + Acetoacetyl-CoA (R01978, EC 2.3.3.10). Catalysed by hydroxymethylglutaryl-CoA synthase: D174_16490.
  Geranyl diphosphate + Isopentenyl diphosphate => 2-cis,6-trans-Farnesyl diphosphate. Geranyl diphosphate + Isopentenyl diphosphate <=> 2-cis,6-trans-Farnesyl diphosphate + Diphosphate (R08528, EC 2.5.1.68). Catalysed by short-chain Z-isoprenyl diphosphate synthase: D174_21505.
  2-cis,6-trans-Farnesyl diphosphate => trans,octacis-Decaprenyl diphosphate. 2-cis,6-trans-Farnesyl diphosphate + 7 Isopentenyl diphosphate <=> trans,octacis-Decaprenyl diphosphate + 7 Diphosphate (R09244, EC 2.5.1.86). Catalysed by trans,polycis-decaprenyl diphosphate synthase: D174_18705.
  1-Hydroxy-2-methyl-2-butenyl 4-diphosphate => Dimethylallyl diphosphate. Dimethylallyl diphosphate + 2 Oxidized ferredoxin + H2O <=> 1-Hydroxy-2-methyl-2-butenyl 4-diphosphate + 2 Reduced ferredoxin + 2 H+ (R08210, EC 1.17.7.4). Catalysed by 4-hydroxy-3-methylbut-2-en-1-yl diphosphate reductase: D174_21400.

## Modules complete in this genome
  C10-C20 isoprenoid biosynthesis, bacteria (M00364)
  C10-C20 isoprenoid biosynthesis, archaea (M00365)
  C5 isoprenoid biosynthesis, non-mevalonate pathway (M00096)
